Prevotella copri CB7 DSM 18205 (maitevs/proyecto_redes): Transport, Inner Membrane
Organism: Segatella copri DSM 18205
22 reactions.
The model file names no subsystems; reactions are grouped by the subsystem or pathway that their identifiers have in BiGG, VMH, KEGG or MetaCyc, so a group may be only a fragment of its pathway.

- Adenosylcobalamin [periplasm] + ATP-energy [cytosol] + H2O [cytosol] => Adenosylcobalamin [cytosol] + ADP [cytosol] + H+ [cytosol] + phosphate [cytosol]. Adenosylcobalamin transport via ABC system, periplasmatic, no gene assigned.
- ATP-energy [cytosol] + Cob(I)alamin [periplasm] + H2O [cytosol] => ADP [cytosol] + Cob(I)alamin [cytosol] + H+ [cytosol] + phosphate [cytosol]. Cob(1)alamin transport via ABC system, periplasmatic (EC 3.6.3.33), no gene assigned.
- CO2 [periplasm] <=> CO2 [cytosol]. CO2 Transporter via Diffusion, periplasmatic, no gene assigned.
- H2O [periplasm] <=> H2O [cytosol]. H2O Transport via Diffusion, periplasmatic, no gene assigned.
- H+ [periplasm] + L-lactate [periplasm] <=> H+ [cytosol] + L-lactate [cytosol]. L-Lactate Reversible Transport via Proton Symport, periplasmatic, no gene assigned.
- ATP-energy [cytosol] + H2O [cytosol] + Maltose [periplasm] => ADP [cytosol] + H+ [cytosol] + Maltose [cytosol] + phosphate [cytosol]. Maltose transport via ABC system, periplasmatic (EC 3.6.3.19), no gene assigned.
- ATP-energy [cytosol] + H2O [cytosol] + L-methionine [periplasm] => ADP [cytosol] + H+ [cytosol] + L-methionine [cytosol] + phosphate [cytosol]. L-methionine transport via ABC system, periplasmatic, no gene assigned.
- L-arabinose [periplasm] + ATP-energy [cytosol] + H2O [cytosol] => ADP [cytosol] + L-arabinose [cytosol] + H+ [cytosol] + phosphate [cytosol]. L-arabinose transport via ABC system, periplasmatic (EC 3.6.3.17), no gene assigned.
- Galactitol [periplasm] + Phosphoenolpyruvate [cytosol] => Galactitol 1-phosphate [cytosol] + Pyruvate [cytosol]. Galactitol transport via PEP:Pyr PTS, periplasmatic, no gene assigned.
- ATP-energy [cytosol] + D-glucose [periplasm] + H2O [cytosol] => ADP [cytosol] + D-glucose [cytosol] + H+ [cytosol] + phosphate [cytosol]. D-glucose transport via ABC system, periplasmatic (EC 3.6.3.17), no gene assigned.
- L-glutamate [periplasm] + H+ [periplasm] <=> L-glutamate [cytosol] + H+ [cytosol]. L-glutamate transport via proton symport, reversible, periplasmatic, no gene assigned.
- Phosphoenolpyruvate [cytosol] + Salicin [periplasm] => Pyruvate [cytosol] + Salicin 6-phosphate [cytosol]. Salicin transport via PEP:Pyr PTS, periplasmatic, no gene assigned.
- H+ [periplasm] + Xanthine [periplasm] => H+ [cytosol] + Xanthine [cytosol]. Xanthine transport in via proton symport, periplasmatic, no gene assigned.
- ATP-energy [cytosol] + H2O [cytosol] + Aldehydo-D-xylose [periplasm] => ADP [cytosol] + H+ [cytosol] + phosphate [cytosol] + Aldehydo-D-xylose [cytosol]. D-xylose transport via ABC system, periplasmatic, no gene assigned.
- Chromate [cytosol] + H+ [periplasm] <=> Chromate [periplasm] + H+ [cytosol]. Chromate transport out via proton antiport, periplasmatic, no gene assigned.
- ATP-energy [cytosol] + Calcium(2+) [periplasm] + H2O [cytosol] => ADP [cytosol] + Calcium(2+) [cytosol] + H+ [cytosol] + phosphate [cytosol]. Calcium transport via ABC system, periplasmatic (EC 3.6.3, 3.6.3.8), no gene assigned.
- D-Galacturonate [cytosol] + H+ [cytosol] <=> D-Galacturonate [periplasm] + H+ [periplasm]. Galacturonate transport in via proton symport, periplasmatic, no gene assigned.
- D-glucuronate [periplasm] + H+ [periplasm] <=> D-glucuronate [cytosol] + H+ [cytosol]. Glucuronate transport in via proton symport, periplasmatic, no gene assigned.
- Deoxyguanosine [periplasm] + H+ [periplasm] => Deoxyguanosine [cytosol] + H+ [cytosol]. Deoxyguanosine transport in via proton symport, periplasmatic, no gene assigned.
- Deoxyinosine [periplasm] + H+ [periplasm] => Deoxyinosine [cytosol] + H+ [cytosol]. Deoxyinosine transport in via proton symport, periplasmatic, no gene assigned.
- Deoxyuridine [periplasm] + H+ [periplasm] => Deoxyuridine [cytosol] + H+ [cytosol]. Deoxyuridine transport in via proton symport, periplasmatic, no gene assigned.
- H+ [periplasm] + Inosine [periplasm] <=> H+ [cytosol] + Inosine [cytosol]. Inosine Transport in via Proton Symport, Reversible, periplasmatic, no gene assigned.